Geraniol degradation in Ligilactobacillus salivarius CECT 5713
Subsystem of Lactobacillus salivarius CECT 5713 (Tjmoutinho/Lactobacillus), a genome-scale metabolic model of Ligilactobacillus salivarius CECT 5713. It holds 5 reactions and 4 genes.
The model file names no subsystems; reactions are grouped by the subsystem or pathway that their identifiers have in BiGG, VMH, KEGG or MetaCyc, so a group may be only a fragment of its pathway.

reaction | equation | compartment | EC | gene rule | PMID
rxn07875 | H2O + NAD + Geranial <-> NADH + 2 H+ + Geranic acid | cytosol | 1.2.1.-, 1.2.1.86 | 712961_._3_._peg_._1813 | -
3-hydroxy-3-(4-methylpent-3-en-1-yl)glutaryl-CoA acetate-lyase (7-methyl-3-oxooct-6-enoyl-CoA-forming) | 3-Hydroxy-3-(4-methylpent-3-en-1-yl)glutaryl-CoA <-> Acetate + 7-Methyl-3-oxo-6-octenoyl-CoA | cytosol | 4.1.3.26, 4.1.3.4 | 712961_._3_._peg_._1989 or 712961_._3_._peg_._1990 | -
rxn07876 | H2O + NAD + (R)-(+)-Citronellal <-> NADH + 2 H+ + Citronellate | cytosol | 1.2.1.- | 712961_._3_._peg_._1813 | -
rxn07885 | H2O + NAD + (S)-(-)-Citronellal <-> NADH + 2 H+ + Citronellate | cytosol | 1.2.1.- | 712961_._3_._peg_._1813 | -
3-hydroxy-5-methylhex-4-enoyl-CoA:NAD+ oxidoreductase | NAD + 3-Hydroxy-5-methylhex-4-enoyl-CoA <-> NADH + H+ + 5-Methyl-3-oxo-4-hexenoyl-CoA | cytosol | 1.1.1.35 | 712961_._3_._peg_._1630 | -

Genes: 712961_._3_._peg_._1813, 712961_._3_._peg_._1989, 712961_._3_._peg_._1990, 712961_._3_._peg_._1630